One subsystem of 1871012.0 (lanl/friendlyNets), a genome-scale metabolic model of Mobilibacterium timonense: 7 reactions and 12 genes.
The model file names no subsystems; reactions are grouped by the subsystem or pathway that their identifiers have in BiGG, VMH, KEGG or MetaCyc, so a group may be only a fragment of its pathway.

- ATP + Pyruvate + H2CO3 → ADP + Phosphate + Oxaloacetate + H+ in the cytosol. Pyruvate:carbon-dioxide ligase (ADP-forming) (EC 6.4.1.1), encoded by MBM6990682.1.
- H2O + Acetyl-CoA + Oxaloacetate → CoA + H+ + Citrate in the cytosol. acetyl-CoA:oxaloacetate C-acetyltransferase (thioester-hydrolysing) (EC 2.3.3.1, 2.3.3.16, 2.3.3.3), encoded by MBM6991627.1.
- Citrate ⇌ H2O + cis-Aconitate in the cytosol. citrate hydro-lyase (cis-aconitate-forming) (EC 4.2.1.3, 4.2.1.4), encoded by MBM6991628.1.
- Isocitrate ⇌ cis-Aconitate + H2O in the cytosol. isocitrate hydro-lyase (cis-aconitate-forming) (EC 4.2.1.3), encoded by MBM6991628.1.
- L-Malate ⇌ H2O + Fumarate in the cytosol. (S)-malate hydro-lyase (fumarate-forming) (EC 4.2.1.2), encoded by MBM6990312.1.
- CoA + 2-Oxoglutarate + 2 Oxidizedferredoxin → CO2 + H+ + Succinyl-CoA + 2 Reducedferredoxin in the cytosol. 2-oxoglutarate:ferredoxin oxidoreductase (decarboxylating) (EC 1.2.7.3), encoded by MBM6990056.1 or MBM6990240.1 or MBM6990225.1 or MBM6990055.1 or MBM6990241.1 or MBM6990242.1 or MBM6990054.1 or MBM6990223.1.
- ATP + CoA + Succinate → ADP + Phosphate + Succinyl-CoA in the cytosol. Succinate:CoA ligase (ADP-forming) (EC 6.2.1.5), no gene assigned.

Genes: MBM6990682.1, MBM6990312.1, MBM6991628.1, MBM6991627.1, MBM6990056.1, MBM6990240.1, MBM6990225.1, MBM6990055.1, MBM6990241.1, MBM6990242.1, MBM6990054.1, MBM6990223.1

Subsystem: Citrate cycle (TCA cycle)